The Consensus Genome-Scale Metabolic Model of Yeast (hongzhonglu/digital_cell_course): Glycine, serine and threonine metabolism
Organism: Saccharomyces cerevisiae S288C
22 reactions and 20 genes.

reaction | equation | compartment | EC | gene rule | PMID
r_0215: aspartate kinase | ATP + L-aspartate -> 4-phospho-L-aspartate + ADP | cytoplasm | 2.7.2.4 | HOM3 | 9315655
r_0219: aspartate-semialdehyde dehydrogenase | 4-phospho-L-aspartate + H+ + NADPH -> L-aspartate 4-semialdehyde + NADP(+) + phosphate | cytoplasm | 1.2.1.11 | HOM2 | 2570346
r_0546: homoserine dehydrogenase (NADH) | H+ + L-aspartate 4-semialdehyde + NADH -> L-homoserine + NAD | cytoplasm | 1.1.1.3 | HOM6 | 8500624, 11341914
r_0548: homoserine kinase | ATP + L-homoserine -> ADP + H+ + O-phospho-L-homoserine | cytoplasm | 2.7.1.39 | THR1 | 8973190
r_1041: threonine synthase | H2O + O-phospho-L-homoserine -> L-threonine + phosphate | cytoplasm | 4.2.3.1 | THR4 | 8082795
r_1040: threonine aldolase | L-threonine -> acetaldehyde + L-glycine | cytoplasm | 4.1.2.48 | GLY1 | 9151955
r_0502: glycine hydroxymethyltransferase | L-serine + THF <-> 5,10-methylenetetrahydrofolate + H2O + L-glycine | cytoplasm | 2.1.2.1 | SHM2 | 8852837
r_0500: glycine C-acetyltransferase | CoA + L-2-amino-3-oxobutanoate -> acetyl-CoA + L-glycine | cytoplasm | - | - | 3086094
r_0503: glycine hydroxymethyltransferase | L-serine + THF <-> 5,10-methylenetetrahydrofolate + H2O + L-glycine | mitochondrion | 2.1.2.1 | SHM1 | 22672422, 8852837
r_0501: glycine cleavage system | L-glycine + NAD + THF -> 5,10-methylenetetrahydrofolate + ammonium + CO2 + NADH | mitochondrion | 1.4.4.2, 1.8.1.4, 2.1.2.10 | GCV3 and GCV1 and LPD1 and GCV2 | -
r_0505: glycine-cleavage complex (lipoamide) | dihydrolipoamide + NAD -> H+ + lipoamide + NADH | mitochondrion | 1.2.4.2, 1.4.4.2, 1.8.1.4, 2.1.2.10, 2.3.1.61 | (GCV3 and GCV1 and LPD1 and GCV2) or (KGD2 and LPD1 and KGD1) | -
r_0675: L-allo-threonine aldolase | L-allothreonine -> acetaldehyde + L-glycine | cytoplasm | 4.1.2.48 | GLY1 | 9151955
r_0891: phosphoglycerate dehydrogenase | 3-phosphonato-D-glycerate(3-) + NAD -> 3-phospho-hydroxypyruvate + H+ + NADH | cytoplasm | 1.1.1.399, 1.1.1.95 | SER3 or SER33 | 12525494
r_0918: phosphoserine transaminase | 3-phospho-hydroxypyruvate + L-glutamate -> 2-oxoglutarate + 3-phospho-serine | cytoplasm | 2.6.1.52 | SER1 | 8017107
r_4570: phosphoglycerate dehydrogenase | NAD + 2-hydroxyglutarate <-> 2-oxoglutarate + H+ + NADH | cytoplasm | 1.1.1.95 | SER33 or SER3 | -
r_0917: phosphoserine phosphatase (L-serine) | 3-phospho-serine + H2O -> L-serine + phosphate | cytoplasm | 3.1.3.3 | SER2 | 1326413
r_0309: cystathionine beta-synthase | L-homocysteine + L-serine -> H2O + L-cystathionine | cytoplasm | 4.2.1.22 | CYS4 | 10766767
r_1872: L-2-amino-3-oxobutanoate decarboxylation (spontaneous) | H+ + L-2-amino-3-oxobutanoate -> aminoacetone + CO2 | cytoplasm | - | - | -
r_0200: Aminoacetone:oxygen oxidoreductase(deaminating)(flavin-containing) | aminoacetone + H2O + oxygen -> ammonium + hydrogen peroxide + methylglyoxal | cytoplasm | - | - | 3086094
r_4344: acid phosphatase / phosphotransferase | H2O + O-phospho-L-threonine -> L-threonine + phosphate | cytoplasm | 3.1.3.- | - | -
r_4407: D-O-Phosphoserine phosphohydrolase | H2O + O-phosphonatooxy-D-serine(2-) <-> phosphate + D-Serine | cytoplasm | 3.1.3.3 | - | -
r_4248: D-serine ammonia-lyase | D-Serine -> ammonium + pyruvate | cytoplasm | 4.3.1.18 | DSD1 | -